Reactions with no subsystem in Saccharomyces cerevisiae S288C (part 53 of 132)
Subsystem of modelSCE_HSA (edkerk/pcSecYeastSpecies), a genome-scale metabolic model of Saccharomyces cerevisiae S288C. It holds 21267 reactions and 874 genes.

10163. r_YLR393W_subunit_degradation
   362 H2O + 362 ATP + YLR393W_subunit → 362 H+ + 362 phosphate + 15 L-glutamate + 8 L-methionine + 19 L-alanine + 15 L-glutamine + 362 ADP + 14 L-aspartate + 13 L-glycine + 15 L-arginine + 11 L-asparagine + 23 L-serine + 3 L-cysteine + 3 L-histidine + 10 L-isoleucine + 11 L-proline + 16 L-threonine + 6 L-tryptophan + 9 L-tyrosine + 25 L-leucine + 27 L-lysine + 19 L-phenylalanine + 18 L-valine  (cytoplasm)

10164. r_YLR395C_subunit_degradation
   101 H2O + 101 ATP + YLR395C_subunit → 101 H+ + 101 phosphate + L-glutamate + 5 L-methionine + 6 L-alanine + 3 L-glutamine + 101 ADP + L-aspartate + 5 L-glycine + 5 L-arginine + 2 L-asparagine + 5 L-serine + 2 L-cysteine + 2 L-histidine + 6 L-isoleucine + 4 L-proline + 4 L-threonine + 3 L-tyrosine + 3 L-leucine + 8 L-lysine + 8 L-phenylalanine + 6 L-valine  (cytoplasm)

10165. r_YLR420W_subunit_degradation
   473 H2O + 473 ATP + YLR420W_subunit → 473 H+ + 473 phosphate + 22 L-glutamate + 7 L-methionine + 33 L-alanine + 12 L-glutamine + 473 ADP + 23 L-aspartate + 18 L-glycine + 6 L-arginine + 17 L-asparagine + 22 L-serine + 6 L-cysteine + 12 L-histidine + 25 L-isoleucine + 23 L-proline + 16 L-threonine + 3 L-tryptophan + 10 L-tyrosine + 29 L-leucine + 33 L-lysine + 19 L-phenylalanine + 29 L-valine  (cytoplasm)

10166. r_YLR450W_SP_degradation
   27 H2O + 27 ATP + YLR450W_sp → 27 H+ + 27 phosphate + L-methionine + 2 L-alanine + 27 ADP + L-arginine + L-serine + L-cysteine + L-histidine + L-isoleucine + 2 L-proline + 2 L-threonine + 3 L-leucine + 2 L-lysine + 2 L-phenylalanine + 2 L-valine  (cytoplasm)

10167. r_YML004C_subunit_degradation
   423 H2O + 423 ATP + YML004C_subunit → 423 H+ + 423 phosphate + 26 L-glutamate + 6 L-methionine + 11 L-alanine + 8 L-glutamine + 423 ADP + 18 L-aspartate + 26 L-glycine + 12 L-arginine + 21 L-asparagine + 23 L-serine + 7 L-cysteine + 13 L-histidine + 18 L-isoleucine + 17 L-proline + 17 L-threonine + 4 L-tryptophan + 14 L-tyrosine + 25 L-leucine + 28 L-lysine + 19 L-phenylalanine + 14 L-valine  (cytoplasm)

10168. r_YML008C_subunit_degradation
   497 H2O + 497 ATP + YML008C_subunit → 497 H+ + 497 phosphate + 33 L-glutamate + 12 L-methionine + 36 L-alanine + 12 L-glutamine + 497 ADP + 23 L-aspartate + 29 L-glycine + 17 L-arginine + 19 L-asparagine + 18 L-serine + 4 L-cysteine + 8 L-histidine + 12 L-isoleucine + 11 L-proline + 22 L-threonine + 5 L-tryptophan + 23 L-tyrosine + 27 L-leucine + 30 L-lysine + 19 L-phenylalanine + 24 L-valine  (cytoplasm)

10169. r_YML042W_subunit_degradation
   871 H2O + 871 ATP + YML042W_subunit → 871 H+ + 871 phosphate + 36 L-glutamate + 19 L-methionine + 32 L-alanine + 34 L-glutamine + 871 ADP + 39 L-aspartate + 31 L-glycine + 25 L-arginine + 44 L-asparagine + 56 L-serine + 7 L-cysteine + 20 L-histidine + 38 L-isoleucine + 35 L-proline + 33 L-threonine + 11 L-tryptophan + 29 L-tyrosine + 61 L-leucine + 54 L-lysine + 37 L-phenylalanine + 30 L-valine  (cytoplasm)

10170. r_YML054C_subunit_degradation
   768 H2O + 768 ATP + YML054C_subunit → 768 H+ + 768 phosphate + 39 L-glutamate + 11 L-methionine + 45 L-alanine + 19 L-glutamine + 768 ADP + 36 L-aspartate + 38 L-glycine + 26 L-arginine + 27 L-asparagine + 36 L-serine + 8 L-cysteine + 9 L-histidine + 34 L-isoleucine + 34 L-proline + 30 L-threonine + 6 L-tryptophan + 19 L-tyrosine + 59 L-leucine + 55 L-lysine + 15 L-phenylalanine + 46 L-valine  (cytoplasm)

10171. r_YML075C_SP_degradation
   27 H2O + 27 ATP + YML075C_sp → 27 H+ + 27 phosphate + 2 L-methionine + 2 L-alanine + L-glutamine + 27 ADP + L-glycine + L-arginine + L-serine + L-isoleucine + 3 L-proline + L-tyrosine + 2 L-leucine + 3 L-lysine + 2 L-phenylalanine + L-valine  (cytoplasm)

10172. r_YML081C_A_subunit_degradation
   76 H2O + 76 ATP + YML081C_A_subunit → 76 H+ + 76 phosphate + 2 L-glutamate + 3 L-methionine + 6 L-alanine + 76 ADP + 3 L-aspartate + 4 L-glycine + 3 L-arginine + 3 L-asparagine + 3 L-serine + 2 L-isoleucine + 5 L-proline + 2 L-threonine + L-tryptophan + 3 L-tyrosine + 3 L-leucine + 6 L-lysine + 6 L-phenylalanine + 5 L-valine  (cytoplasm)

10173. r_YML082W_subunit_degradation
   843 H2O + 843 ATP + YML082W_subunit → 843 H+ + 843 phosphate + 64 L-glutamate + 13 L-methionine + 34 L-alanine + 20 L-glutamine + 843 ADP + 36 L-aspartate + 38 L-glycine + 32 L-arginine + 29 L-asparagine + 45 L-serine + 12 L-cysteine + 16 L-histidine + 43 L-isoleucine + 26 L-proline + 32 L-threonine + 6 L-tryptophan + 27 L-tyrosine + 63 L-leucine + 43 L-lysine + 35 L-phenylalanine + 36 L-valine  (cytoplasm)

10174. r_YML086C_subunit_degradation
   683 H2O + 683 ATP + YML086C_subunit → 683 H+ + 683 phosphate + 31 L-glutamate + 11 L-methionine + 27 L-alanine + 15 L-glutamine + 683 ADP + 27 L-aspartate + 35 L-glycine + 20 L-arginine + 31 L-asparagine + 42 L-serine + 8 L-cysteine + 9 L-histidine + 29 L-isoleucine + 27 L-proline + 35 L-threonine + 15 L-tryptophan + 20 L-tyrosine + 43 L-leucine + 35 L-lysine + 28 L-phenylalanine + 39 L-valine  (cytoplasm)

10175. r_YML106W_subunit_degradation
   293 H2O + 293 ATP + YML106W_subunit → 293 H+ + 293 phosphate + 16 L-glutamate + 4 L-methionine + 22 L-alanine + 10 L-glutamine + 293 ADP + 9 L-aspartate + 19 L-glycine + 6 L-arginine + 9 L-asparagine + 16 L-serine + 2 L-cysteine + 2 L-histidine + 27 L-isoleucine + 5 L-proline + 10 L-threonine + 9 L-tyrosine + 21 L-leucine + 17 L-lysine + 11 L-phenylalanine + 12 L-valine  (cytoplasm)

10176. r_YML110C_subunit_degradation
   399 H2O + 399 ATP + YML110C_subunit → 399 H+ + 399 phosphate + 20 L-glutamate + 11 L-methionine + 17 L-alanine + 10 L-glutamine + 399 ADP + 21 L-aspartate + 21 L-glycine + 14 L-arginine + 13 L-asparagine + 28 L-serine + 4 L-cysteine + 6 L-histidine + 20 L-isoleucine + 11 L-proline + 13 L-threonine + 3 L-tryptophan + 11 L-tyrosine + 24 L-leucine + 24 L-lysine + 18 L-phenylalanine + 19 L-valine  (cytoplasm)

10177. r_YML120C_subunit_degradation
   666 H2O + 666 ATP + YML120C_subunit → 666 H+ + 666 phosphate + 31 L-glutamate + 7 L-methionine + 41 L-alanine + 15 L-glutamine + 666 ADP + 20 L-aspartate + 33 L-glycine + 22 L-arginine + 29 L-asparagine + 36 L-serine + 11 L-histidine + 34 L-isoleucine + 26 L-proline + 31 L-threonine + 4 L-tryptophan + 18 L-tyrosine + 56 L-leucine + 43 L-lysine + 28 L-phenylalanine + 29 L-valine  (cytoplasm)

10178. r_YML125C_SP_degradation
   27 H2O + 27 ATP + YML125C_sp → 27 H+ + 27 phosphate + 3 L-glutamate + L-methionine + 27 ADP + 2 L-aspartate + 2 L-glycine + L-asparagine + L-serine + L-histidine + 4 L-isoleucine + L-proline + L-threonine + L-tyrosine + L-leucine + L-lysine + L-valine  (cytoplasm)

10179. r_YML126C_subunit_degradation
   638 H2O + 638 ATP + YML126C_subunit → 638 H+ + 638 phosphate + 23 L-glutamate + 9 L-methionine + 32 L-alanine + 21 L-glutamine + 638 ADP + 33 L-aspartate + 34 L-glycine + 17 L-arginine + 27 L-asparagine + 35 L-serine + 8 L-cysteine + 8 L-histidine + 29 L-isoleucine + 16 L-proline + 31 L-threonine + 4 L-tryptophan + 28 L-tyrosine + 42 L-leucine + 43 L-lysine + 18 L-phenylalanine + 34 L-valine  (cytoplasm)

10180. r_YML130C_SP_degradation
   23 H2O + 23 ATP + YML130C_sp → 23 H+ + 23 phosphate + L-methionine + 4 L-alanine + 23 ADP + 2 L-arginine + L-serine + L-cysteine + L-isoleucine + 4 L-threonine + 3 L-leucine + L-phenylalanine  (cytoplasm)

10181. r_YMR006C_SP_degradation
   24 H2O + 24 ATP + YMR006C_sp → 24 H+ + 24 phosphate + L-methionine + 2 L-alanine + 2 L-glutamine + 24 ADP + L-glycine + L-arginine + L-asparagine + 4 L-serine + 2 L-isoleucine + 5 L-leucine  (cytoplasm)

10182. r_YMR008C_SP_degradation
   28 H2O + 28 ATP + YMR008C_sp → 28 H+ + 28 phosphate + L-glutamate + L-methionine + 3 L-alanine + L-glutamine + 28 ADP + 2 L-asparagine + 3 L-serine + 2 L-threonine + 5 L-leucine + L-lysine + 3 L-valine  (cytoplasm)

10183. r_YMR056C_subunit_degradation
   401 H2O + 401 ATP + YMR056C_subunit → 401 H+ + 401 phosphate + 8 L-glutamate + 10 L-methionine + 27 L-alanine + 13 L-glutamine + 401 ADP + 15 L-aspartate + 34 L-glycine + 18 L-arginine + 7 L-asparagine + 22 L-serine + 3 L-cysteine + 3 L-histidine + 13 L-isoleucine + 5 L-proline + 19 L-threonine + 3 L-tryptophan + 15 L-tyrosine + 37 L-leucine + 21 L-lysine + 20 L-phenylalanine + 17 L-valine  (cytoplasm)

10184. r_YMR058W_SP_degradation
   27 H2O + 27 ATP + YMR058W_sp → 27 H+ + 27 phosphate + 2 L-methionine + 4 L-alanine + L-glutamine + 27 ADP + L-asparagine + 3 L-serine + L-isoleucine + L-threonine + 6 L-leucine + L-phenylalanine + L-valine  (cytoplasm)

10185. r_YMR062C_subunit_degradation
   573 H2O + 573 ATP + YMR062C_subunit → 573 H+ + 573 phosphate + 20 L-glutamate + 13 L-methionine + 34 L-alanine + 15 L-glutamine + 573 ADP + 28 L-aspartate + 32 L-glycine + 13 L-arginine + 29 L-asparagine + 35 L-serine + 7 L-cysteine + 2 L-histidine + 29 L-isoleucine + 10 L-proline + 37 L-threonine + 3 L-tryptophan + 8 L-tyrosine + 41 L-leucine + 35 L-lysine + 18 L-phenylalanine + 33 L-valine  (cytoplasm)

10186. r_YMR083W_subunit_degradation
   487 H2O + 487 ATP + YMR083W_subunit → 487 H+ + 487 phosphate + 20 L-glutamate + 6 L-methionine + 31 L-alanine + 10 L-glutamine + 487 ADP + 18 L-aspartate + 39 L-glycine + 11 L-arginine + 12 L-asparagine + 26 L-serine + 7 L-cysteine + 9 L-histidine + 22 L-isoleucine + 16 L-proline + 19 L-threonine + 5 L-tryptophan + 12 L-tyrosine + 33 L-leucine + 32 L-lysine + 12 L-phenylalanine + 36 L-valine  (cytoplasm)

10187. r_YMR099C_subunit_degradation
   386 H2O + 386 ATP + YMR099C_subunit → 386 H+ + 386 phosphate + 24 L-glutamate + 7 L-methionine + 14 L-alanine + 15 L-glutamine + 386 ADP + 14 L-aspartate + 16 L-glycine + 5 L-arginine + 12 L-asparagine + 17 L-serine + 2 L-cysteine + 9 L-histidine + 17 L-isoleucine + 17 L-proline + 21 L-threonine + 8 L-tryptophan + 12 L-tyrosine + 31 L-leucine + 26 L-lysine + 10 L-phenylalanine + 21 L-valine  (cytoplasm)

10188. r_YMR101C_subunit_degradation
   445 H2O + 445 ATP + YMR101C_subunit → 445 H+ + 445 phosphate + 20 L-glutamate + 15 L-methionine + 13 L-alanine + 9 L-glutamine + 445 ADP + 15 L-aspartate + 12 L-glycine + 19 L-arginine + 17 L-asparagine + 28 L-serine + 5 L-cysteine + 9 L-histidine + 24 L-isoleucine + 14 L-proline + 16 L-threonine + 5 L-tryptophan + 12 L-tyrosine + 33 L-leucine + 32 L-lysine + 25 L-phenylalanine + 21 L-valine  (cytoplasm)

10189. r_YMR108W_subunit_degradation
   893 H2O + 893 ATP + YMR108W_subunit → 893 H+ + 893 phosphate + 39 L-glutamate + 22 L-methionine + 65 L-alanine + 32 L-glutamine + 893 ADP + 32 L-aspartate + 54 L-glycine + 30 L-arginine + 30 L-asparagine + 42 L-serine + 3 L-cysteine + 16 L-histidine + 37 L-isoleucine + 44 L-proline + 43 L-threonine + 7 L-tryptophan + 14 L-tyrosine + 52 L-leucine + 45 L-lysine + 27 L-phenylalanine + 54 L-valine  (cytoplasm)

10190. r_YMR110C_subunit_degradation
   691 H2O + 691 ATP + YMR110C_subunit → 691 H+ + 691 phosphate + 34 L-glutamate + 10 L-methionine + 29 L-alanine + 13 L-glutamine + 691 ADP + 28 L-aspartate + 30 L-glycine + 20 L-arginine + 29 L-asparagine + 39 L-serine + 7 L-cysteine + 11 L-histidine + 48 L-isoleucine + 31 L-proline + 31 L-threonine + 4 L-tryptophan + 20 L-tyrosine + 48 L-leucine + 38 L-lysine + 32 L-phenylalanine + 31 L-valine  (cytoplasm)

10191. r_YMR145C_subunit_degradation
   728 H2O + 728 ATP + YMR145C_subunit → 728 H+ + 728 phosphate + 29 L-glutamate + 11 L-methionine + 47 L-alanine + 19 L-glutamine + 728 ADP + 32 L-aspartate + 33 L-glycine + 25 L-arginine + 22 L-asparagine + 43 L-serine + 2 L-cysteine + 7 L-histidine + 26 L-isoleucine + 21 L-proline + 32 L-threonine + 7 L-tryptophan + 27 L-tyrosine + 59 L-leucine + 51 L-lysine + 24 L-phenylalanine + 44 L-valine  (cytoplasm)

10192. r_YMR189W_subunit_degradation
   1344 H2O + 1344 ATP + YMR189W_subunit → 1344 H+ + 1344 phosphate + 55 L-glutamate + 28 L-methionine + 74 L-alanine + 35 L-glutamine + 1344 ADP + 54 L-aspartate + 62 L-glycine + 42 L-arginine + 53 L-asparagine + 86 L-serine + 17 L-cysteine + 34 L-histidine + 68 L-isoleucine + 57 L-proline + 61 L-threonine + 5 L-tryptophan + 34 L-tyrosine + 116 L-leucine + 63 L-lysine + 35 L-phenylalanine + 56 L-valine  (cytoplasm)

10193. r_YMR202W_SP_degradation
   27 H2O + 27 ATP + YMR202W_sp → 27 H+ + 27 phosphate + 2 L-methionine + 27 ADP + 2 L-glycine + L-asparagine + 2 L-isoleucine + L-proline + L-tyrosine + 5 L-leucine + L-lysine + 3 L-phenylalanine + 3 L-valine  (cytoplasm)

10194. r_YMR207C_subunit_degradation
   2759 H2O + 2759 ATP + YMR207C_subunit → 2759 H+ + 2759 phosphate + 149 L-glutamate + 45 L-methionine + 109 L-alanine + 74 L-glutamine + 2759 ADP + 118 L-aspartate + 125 L-glycine + 119 L-arginine + 117 L-asparagine + 159 L-serine + 21 L-cysteine + 43 L-histidine + 178 L-isoleucine + 92 L-proline + 94 L-threonine + 25 L-tryptophan + 81 L-tyrosine + 209 L-leucine + 155 L-lysine + 85 L-phenylalanine + 126 L-valine  (cytoplasm)

10195. r_YMR226C_subunit_degradation
   347 H2O + 347 ATP + YMR226C_subunit → 347 H+ + 347 phosphate + 16 L-glutamate + 4 L-methionine + 31 L-alanine + 12 L-glutamine + 347 ADP + 17 L-aspartate + 16 L-glycine + 12 L-arginine + 14 L-asparagine + 12 L-serine + L-cysteine + 3 L-histidine + 25 L-isoleucine + 9 L-proline + 19 L-threonine + 6 L-tyrosine + 24 L-leucine + 20 L-lysine + 10 L-phenylalanine + 17 L-valine  (cytoplasm)

10196. r_YMR241W_subunit_degradation
   408 H2O + 408 ATP + YMR241W_subunit → 408 H+ + 408 phosphate + 16 L-glutamate + 10 L-methionine + 23 L-alanine + 9 L-glutamine + 408 ADP + 5 L-aspartate + 36 L-glycine + 14 L-arginine + 18 L-asparagine + 21 L-serine + 3 L-cysteine + 3 L-histidine + 19 L-isoleucine + 11 L-proline + 24 L-threonine + 7 L-tryptophan + 8 L-tyrosine + 24 L-leucine + 25 L-lysine + 14 L-phenylalanine + 25 L-valine  (cytoplasm)

10197. r_YMR243C_subunit_degradation
   574 H2O + 574 ATP + YMR243C_subunit → 574 H+ + 574 phosphate + 19 L-glutamate + 7 L-methionine + 36 L-alanine + 13 L-glutamine + 574 ADP + 26 L-aspartate + 27 L-glycine + 18 L-arginine + 22 L-asparagine + 51 L-serine + 5 L-cysteine + 25 L-histidine + 45 L-isoleucine + 17 L-proline + 17 L-threonine + 5 L-tryptophan + 9 L-tyrosine + 45 L-leucine + 12 L-lysine + 16 L-phenylalanine + 28 L-valine  (cytoplasm)

10198. r_YMR256C_subunit_degradation
   78 H2O + 78 ATP + YMR256C_subunit → 78 H+ + 78 phosphate + 2 L-methionine + 8 L-alanine + 3 L-glutamine + 78 ADP + L-glycine + 3 L-arginine + 2 L-asparagine + 3 L-serine + L-histidine + 6 L-isoleucine + 5 L-proline + 2 L-threonine + 2 L-tryptophan + 4 L-tyrosine + 6 L-leucine + 6 L-lysine + 3 L-phenylalanine + 4 L-valine  (cytoplasm)

10199. r_YMR267W_subunit_degradation
   403 H2O + 403 ATP + YMR267W_subunit → 403 H+ + 403 phosphate + 21 L-glutamate + 5 L-methionine + 8 L-alanine + 12 L-glutamine + 403 ADP + 19 L-aspartate + 19 L-glycine + 11 L-arginine + 22 L-asparagine + 19 L-serine + 4 L-cysteine + 8 L-histidine + 23 L-isoleucine + 16 L-proline + 17 L-threonine + 6 L-tryptophan + 11 L-tyrosine + 30 L-leucine + 29 L-lysine + 12 L-phenylalanine + 19 L-valine  (cytoplasm)

10200. r_YMR281W_SP_degradation
   27 H2O + 27 ATP + YMR281W_sp → 27 H+ + 27 phosphate + 2 L-methionine + 27 ADP + 2 L-arginine + L-asparagine + L-serine + L-isoleucine + 2 L-threonine + L-tyrosine + 4 L-leucine + 5 L-lysine + L-phenylalanine + L-valine  (cytoplasm)

10201. r_YMR293C_subunit_degradation
   603 H2O + 603 ATP + YMR293C_subunit → 603 H+ + 603 phosphate + 24 L-glutamate + 8 L-methionine + 20 L-alanine + 5 L-glutamine + 603 ADP + 26 L-aspartate + 37 L-glycine + 19 L-arginine + 23 L-asparagine + 49 L-serine + 6 L-cysteine + 7 L-histidine + 34 L-isoleucine + 27 L-proline + 23 L-threonine + 17 L-tyrosine + 50 L-leucine + 37 L-lysine + 22 L-phenylalanine + 31 L-valine  (cytoplasm)

10202. r_YMR298W_SP_degradation
   27 H2O + 27 ATP + YMR298W_sp → 27 H+ + 27 phosphate + L-methionine + 2 L-alanine + L-glutamine + 27 ADP + 2 L-serine + 3 L-isoleucine + 4 L-proline + 3 L-threonine + 4 L-lysine + L-phenylalanine  (cytoplasm)

10203. r_YMR301C_subunit_degradation
   897 H2O + 897 ATP + YMR301C_subunit → 897 H+ + 897 phosphate + 29 L-glutamate + 16 L-methionine + 49 L-alanine + 27 L-glutamine + 897 ADP + 35 L-aspartate + 41 L-glycine + 40 L-arginine + 34 L-asparagine + 44 L-serine + 4 L-cysteine + 11 L-histidine + 56 L-isoleucine + 23 L-proline + 46 L-threonine + 8 L-tryptophan + 16 L-tyrosine + 80 L-leucine + 47 L-lysine + 37 L-phenylalanine + 48 L-valine  (cytoplasm)

10204. r_YMR313C_subunit_degradation
   834 H2O + 834 ATP + YMR313C_subunit → 834 H+ + 834 phosphate + 41 L-glutamate + 15 L-methionine + 26 L-alanine + 22 L-glutamine + 834 ADP + 24 L-aspartate + 27 L-glycine + 30 L-arginine + 43 L-asparagine + 43 L-serine + 12 L-cysteine + 12 L-histidine + 54 L-isoleucine + 32 L-proline + 39 L-threonine + 7 L-tryptophan + 27 L-tyrosine + 80 L-leucine + 43 L-lysine + 27 L-phenylalanine + 39 L-valine  (cytoplasm)

10205. r_YNL003C_subunit_degradation
   369 H2O + 369 ATP + YNL003C_subunit → 369 H+ + 369 phosphate + 11 L-glutamate + 9 L-methionine + 24 L-alanine + 10 L-glutamine + 369 ADP + 6 L-aspartate + 27 L-glycine + 14 L-arginine + 8 L-asparagine + 28 L-serine + 4 L-cysteine + 3 L-histidine + 20 L-isoleucine + 11 L-proline + 24 L-threonine + 5 L-tryptophan + 11 L-tyrosine + 25 L-leucine + 16 L-lysine + 15 L-phenylalanine + 14 L-valine  (cytoplasm)

10206. r_YNL029C_SP_degradation
   27 H2O + 27 ATP + YNL029C_sp → 27 H+ + 27 phosphate + L-methionine + 2 L-alanine + 27 ADP + L-glycine + 2 L-arginine + 2 L-asparagine + 2 L-cysteine + L-histidine + 3 L-isoleucine + 2 L-threonine + 4 L-leucine + L-phenylalanine  (cytoplasm)

10207. r_YNL037C_subunit_degradation
   468 H2O + 468 ATP + YNL037C_subunit → 468 H+ + 468 phosphate + 22 L-glutamate + 9 L-methionine + 29 L-alanine + 8 L-glutamine + 468 ADP + 18 L-aspartate + 32 L-glycine + 18 L-arginine + 19 L-asparagine + 20 L-serine + 10 L-histidine + 32 L-isoleucine + 13 L-proline + 30 L-threonine + 2 L-tryptophan + 8 L-tyrosine + 28 L-leucine + 26 L-lysine + 12 L-phenylalanine + 25 L-valine  (cytoplasm)

10208. r_YNL048W_SP_degradation
   27 H2O + 27 ATP + YNL048W_sp → 27 H+ + 27 phosphate + 2 L-glutamate + L-methionine + L-alanine + 27 ADP + 2 L-glycine + 2 L-asparagine + 2 L-serine + L-histidine + L-threonine + L-tryptophan + L-tyrosine + 3 L-lysine + 3 L-phenylalanine + L-valine  (cytoplasm)

10209. r_YNL052W_subunit_degradation
   198 H2O + 198 ATP + YNL052W_subunit → 198 H+ + 198 phosphate + 8 L-glutamate + 6 L-methionine + 14 L-alanine + 11 L-glutamine + 198 ADP + 5 L-aspartate + 12 L-glycine + 9 L-arginine + 7 L-asparagine + 15 L-serine + L-histidine + 4 L-isoleucine + 6 L-proline + 7 L-threonine + 6 L-tryptophan + 4 L-tyrosine + 13 L-leucine + 11 L-lysine + 5 L-phenylalanine + 10 L-valine  (cytoplasm)

10210. r_YNL071W_subunit_degradation
   626 H2O + 626 ATP + YNL071W_subunit → 626 H+ + 626 phosphate + 34 L-glutamate + 11 L-methionine + 55 L-alanine + 18 L-glutamine + 626 ADP + 22 L-aspartate + 25 L-glycine + 18 L-arginine + 20 L-asparagine + 46 L-serine + 3 L-cysteine + 3 L-histidine + 36 L-isoleucine + 29 L-proline + 36 L-threonine + 2 L-tryptophan + 9 L-tyrosine + 34 L-leucine + 39 L-lysine + 13 L-phenylalanine + 30 L-valine  (cytoplasm)

10211. r_YNL073W_subunit_degradation
   748 H2O + 748 ATP + YNL073W_subunit → 748 H+ + 748 phosphate + 35 L-glutamate + 13 L-methionine + 21 L-alanine + 27 L-glutamine + 748 ADP + 31 L-aspartate + 28 L-glycine + 30 L-arginine + 35 L-asparagine + 44 L-serine + 9 L-cysteine + 9 L-histidine + 36 L-isoleucine + 27 L-proline + 29 L-threonine + 4 L-tryptophan + 20 L-tyrosine + 72 L-leucine + 48 L-lysine + 30 L-phenylalanine + 29 L-valine  (cytoplasm)

10212. r_YNL129W_subunit_degradation
   312 H2O + 312 ATP + YNL129W_subunit → 312 H+ + 312 phosphate + 12 L-glutamate + 3 L-methionine + 13 L-alanine + 6 L-glutamine + 312 ADP + 25 L-aspartate + 9 L-glycine + 7 L-arginine + 13 L-asparagine + 14 L-serine + 3 L-cysteine + 5 L-histidine + 17 L-isoleucine + 9 L-proline + 12 L-threonine + 4 L-tryptophan + 10 L-tyrosine + 20 L-leucine + 28 L-lysine + 14 L-phenylalanine + 17 L-valine  (cytoplasm)

10213. r_YNL130C_subunit_degradation
   510 H2O + 510 ATP + YNL130C_subunit → 510 H+ + 510 phosphate + 10 L-glutamate + 15 L-methionine + 23 L-alanine + 15 L-glutamine + 510 ADP + 14 L-aspartate + 22 L-glycine + 8 L-arginine + 11 L-asparagine + 29 L-serine + 8 L-cysteine + 11 L-histidine + 37 L-isoleucine + 18 L-proline + 29 L-threonine + 7 L-tryptophan + 23 L-tyrosine + 41 L-leucine + 11 L-lysine + 37 L-phenylalanine + 25 L-valine  (cytoplasm)

10214. r_YNL142W_SP_degradation
   27 H2O + 27 ATP + YNL142W_sp → 27 H+ + 27 phosphate + L-glutamate + L-methionine + 27 ADP + 5 L-glycine + 2 L-asparagine + 2 L-serine + L-proline + 6 L-threonine + L-tyrosine + L-leucine + L-phenylalanine  (cytoplasm)

10215. r_YNL169C_subunit_degradation
   650 H2O + 650 ATP + YNL169C_subunit → 650 H+ + 650 phosphate + 30 L-glutamate + 15 L-methionine + 25 L-alanine + 17 L-glutamine + 650 ADP + 21 L-aspartate + 36 L-glycine + 29 L-arginine + 28 L-asparagine + 43 L-serine + 5 L-cysteine + 12 L-histidine + 21 L-isoleucine + 22 L-proline + 26 L-threonine + 8 L-tryptophan + 13 L-tyrosine + 48 L-leucine + 32 L-lysine + 33 L-phenylalanine + 37 L-valine  (cytoplasm)

10216. r_YNL202W_subunit_degradation
   379 H2O + 379 ATP + YNL202W_subunit → 379 H+ + 379 phosphate + 14 L-glutamate + 4 L-methionine + 36 L-alanine + 7 L-glutamine + 379 ADP + 14 L-aspartate + 29 L-glycine + 9 L-arginine + 12 L-asparagine + 15 L-serine + 5 L-cysteine + 4 L-histidine + 16 L-isoleucine + 8 L-proline + 17 L-threonine + 2 L-tryptophan + 7 L-tyrosine + 27 L-leucine + 27 L-lysine + 15 L-phenylalanine + 25 L-valine  (cytoplasm)

10217. r_YNL219C_SP_degradation
   27 H2O + 27 ATP + YNL219C_sp → 27 H+ + 27 phosphate + L-methionine + L-alanine + 27 ADP + L-arginine + L-asparagine + L-serine + L-cysteine + 2 L-isoleucine + 2 L-threonine + L-tyrosine + 6 L-leucine + L-lysine + L-phenylalanine + 2 L-valine  (cytoplasm)

10218. r_YNL256W_subunit_degradation
   1071 H2O + 1071 ATP + YNL256W_subunit → 1071 H+ + 1071 phosphate + 55 L-glutamate + 20 L-methionine + 39 L-alanine + 31 L-glutamine + 1071 ADP + 52 L-aspartate + 38 L-glycine + 35 L-arginine + 44 L-asparagine + 67 L-serine + 12 L-cysteine + 21 L-histidine + 71 L-isoleucine + 38 L-proline + 41 L-threonine + 7 L-tryptophan + 20 L-tyrosine + 76 L-leucine + 60 L-lysine + 36 L-phenylalanine + 62 L-valine  (cytoplasm)

10219. r_YNL267W_subunit_degradation
   1385 H2O + 1385 ATP + YNL267W_subunit → 1385 H+ + 1385 phosphate + 74 L-glutamate + 28 L-methionine + 71 L-alanine + 47 L-glutamine + 1385 ADP + 69 L-aspartate + 48 L-glycine + 53 L-arginine + 75 L-asparagine + 107 L-serine + 8 L-cysteine + 22 L-histidine + 60 L-isoleucine + 32 L-proline + 60 L-threonine + 5 L-tryptophan + 27 L-tyrosine + 109 L-leucine + 78 L-lysine + 44 L-phenylalanine + 50 L-valine  (cytoplasm)

10220. r_YNL292W_subunit_degradation
   523 H2O + 523 ATP + YNL292W_subunit → 523 H+ + 523 phosphate + 41 L-glutamate + 8 L-methionine + 25 L-alanine + 20 L-glutamine + 523 ADP + 22 L-aspartate + 23 L-glycine + 15 L-arginine + 14 L-asparagine + 31 L-serine + 2 L-cysteine + 8 L-histidine + 19 L-isoleucine + 15 L-proline + 24 L-threonine + 2 L-tryptophan + 12 L-tyrosine + 36 L-leucine + 44 L-lysine + 12 L-phenylalanine + 31 L-valine  (cytoplasm)

10221. r_YNL315C_subunit_degradation
   413 H2O + 413 ATP + YNL315C_subunit → 413 H+ + 413 phosphate + 24 L-glutamate + 12 L-methionine + 15 L-alanine + 23 L-glutamine + 413 ADP + 14 L-aspartate + 11 L-glycine + 15 L-arginine + 18 L-asparagine + 22 L-serine + 2 L-cysteine + 9 L-histidine + 13 L-isoleucine + 18 L-proline + 16 L-threonine + 4 L-tryptophan + 7 L-tyrosine + 31 L-leucine + 29 L-lysine + 16 L-phenylalanine + 20 L-valine  (cytoplasm)

10222. r_YNR001C_subunit_degradation
   622 H2O + 622 ATP + YNR001C_subunit → 622 H+ + 622 phosphate + 39 L-glutamate + 6 L-methionine + 41 L-alanine + 15 L-glutamine + 622 ADP + 19 L-aspartate + 35 L-glycine + 21 L-arginine + 13 L-asparagine + 36 L-serine + L-cysteine + 13 L-histidine + 25 L-isoleucine + 23 L-proline + 26 L-threonine + 6 L-tryptophan + 20 L-tyrosine + 57 L-leucine + 39 L-lysine + 18 L-phenylalanine + 27 L-valine  (cytoplasm)

10223. r_YNR030W_SP_degradation
   27 H2O + 27 ATP + YNR030W_sp → 27 H+ + 27 phosphate + L-methionine + L-alanine + L-glutamine + 27 ADP + L-aspartate + L-arginine + 2 L-serine + L-histidine + 2 L-isoleucine + 2 L-threonine + L-tryptophan + 4 L-leucine + L-phenylalanine + 3 L-valine  (cytoplasm)

10224. r_YNR041C_subunit_degradation
   483 H2O + 483 ATP + YNR041C_subunit → 483 H+ + 483 phosphate + 7 L-glutamate + 16 L-methionine + 33 L-alanine + 8 L-glutamine + 483 ADP + 10 L-aspartate + 35 L-glycine + 21 L-arginine + 8 L-asparagine + 36 L-serine + 6 L-cysteine + L-histidine + 22 L-isoleucine + 19 L-proline + 17 L-threonine + 12 L-tryptophan + 15 L-tyrosine + 48 L-leucine + 20 L-lysine + 19 L-phenylalanine + 20 L-valine  (cytoplasm)

10225. r_YNR060W_SP_degradation
   23 H2O + 23 ATP + YNR060W_sp → 23 H+ + 23 phosphate + L-methionine + 2 L-alanine + L-glutamine + 23 ADP + 2 L-serine + L-histidine + 2 L-isoleucine + 5 L-leucine + 3 L-phenylalanine + L-valine  (cytoplasm)

10226. r_YNR067C_SP_degradation
   20 H2O + 20 ATP + YNR067C_sp → 20 H+ + 20 phosphate + L-glutamate + L-methionine + L-glutamine + 20 ADP + L-serine + L-cysteine + L-threonine + L-tyrosine + 6 L-leucine + 2 L-phenylalanine + L-valine  (cytoplasm)

10227. r_YOL011W_SP_degradation
   33 H2O + 33 ATP + YOL011W_sp → 33 H+ + 33 phosphate + L-methionine + 4 L-alanine + L-glutamine + 33 ADP + L-arginine + L-asparagine + 3 L-serine + L-cysteine + 6 L-isoleucine + L-proline + L-tyrosine + 3 L-leucine + L-lysine + 2 L-phenylalanine  (cytoplasm)

10228. r_YOL033W_subunit_degradation
   696 H2O + 696 ATP + YOL033W_subunit → 696 H+ + 696 phosphate + 35 L-glutamate + 13 L-methionine + 27 L-alanine + 15 L-glutamine + 696 ADP + 28 L-aspartate + 28 L-glycine + 29 L-arginine + 26 L-asparagine + 39 L-serine + 11 L-cysteine + 16 L-histidine + 35 L-isoleucine + 26 L-proline + 24 L-threonine + 5 L-tryptophan + 20 L-tyrosine + 65 L-leucine + 51 L-lysine + 26 L-phenylalanine + 18 L-valine  (cytoplasm)

10229. r_YOL052C_subunit_degradation
   514 H2O + 514 ATP + YOL052C_subunit → 514 H+ + 514 phosphate + 30 L-glutamate + 10 L-methionine + 15 L-alanine + 14 L-glutamine + 514 ADP + 28 L-aspartate + 14 L-glycine + 9 L-arginine + 20 L-asparagine + 28 L-serine + 8 L-cysteine + 12 L-histidine + 19 L-isoleucine + 13 L-proline + 31 L-threonine + 6 L-tryptophan + 19 L-tyrosine + 40 L-leucine + 35 L-lysine + 28 L-phenylalanine + 18 L-valine  (cytoplasm)

10230. r_YOL068C_subunit_degradation
   653 H2O + 653 ATP + YOL068C_subunit → 653 H+ + 653 phosphate + 25 L-glutamate + 15 L-methionine + 21 L-alanine + 18 L-glutamine + 653 ADP + 33 L-aspartate + 20 L-glycine + 18 L-arginine + 31 L-asparagine + 30 L-serine + 11 L-cysteine + 14 L-histidine + 38 L-isoleucine + 25 L-proline + 27 L-threonine + 3 L-tryptophan + 16 L-tyrosine + 56 L-leucine + 48 L-lysine + 27 L-phenylalanine + 28 L-valine  (cytoplasm)

10231. r_YOL077W_A_subunit_degradation
   88 H2O + 88 ATP + YOL077W_A_subunit → 88 H+ + 88 phosphate + 4 L-glutamate + 3 L-methionine + 6 L-alanine + 2 L-glutamine + 88 ADP + 4 L-aspartate + 5 L-glycine + 3 L-asparagine + 2 L-serine + 3 L-histidine + 4 L-isoleucine + 5 L-proline + 3 L-threonine + 2 L-tyrosine + 7 L-leucine + 10 L-lysine + 3 L-phenylalanine + 3 L-valine  (cytoplasm)

10232. r_YOL096C_subunit_degradation
   405 H2O + 405 ATP + YOL096C_subunit → 405 H+ + 405 phosphate + 22 L-glutamate + 12 L-methionine + 10 L-alanine + 15 L-glutamine + 405 ADP + 19 L-aspartate + 16 L-glycine + 18 L-arginine + 16 L-asparagine + 18 L-serine + 9 L-cysteine + 9 L-histidine + 22 L-isoleucine + 10 L-proline + 16 L-threonine + 7 L-tryptophan + 8 L-tyrosine + 31 L-leucine + 21 L-lysine + 14 L-phenylalanine + 20 L-valine  (cytoplasm)

10233. r_YOL140W_subunit_degradation
   549 H2O + 549 ATP + YOL140W_subunit → 549 H+ + 549 phosphate + 33 L-glutamate + 7 L-methionine + 36 L-alanine + 13 L-glutamine + 549 ADP + 19 L-aspartate + 32 L-glycine + 15 L-arginine + 20 L-asparagine + 25 L-serine + 6 L-cysteine + 12 L-histidine + 30 L-isoleucine + 15 L-proline + 26 L-threonine + 2 L-tryptophan + 12 L-tyrosine + 37 L-leucine + 37 L-lysine + 19 L-phenylalanine + 28 L-valine  (cytoplasm)

10234. r_YOL143C_subunit_degradation
   219 H2O + 219 ATP + YOL143C_subunit → 219 H+ + 219 phosphate + 12 L-glutamate + 9 L-methionine + 16 L-alanine + 4 L-glutamine + 219 ADP + 9 L-aspartate + 16 L-glycine + 7 L-arginine + 6 L-asparagine + 7 L-serine + L-cysteine + 6 L-histidine + 15 L-isoleucine + 6 L-proline + 7 L-threonine + 3 L-tryptophan + 3 L-tyrosine + 12 L-leucine + 11 L-lysine + 5 L-phenylalanine + 15 L-valine  (cytoplasm)

10235. r_YOR040W_subunit_degradation
   370 H2O + 370 ATP + YOR040W_subunit → 370 H+ + 370 phosphate + 17 L-glutamate + 10 L-methionine + 13 L-alanine + 10 L-glutamine + 370 ADP + 17 L-aspartate + 23 L-glycine + 16 L-arginine + 16 L-asparagine + 17 L-serine + 8 L-cysteine + 10 L-histidine + 19 L-isoleucine + 10 L-proline + 18 L-threonine + 3 L-tryptophan + 13 L-tyrosine + 25 L-leucine + 18 L-lysine + 9 L-phenylalanine + 14 L-valine  (cytoplasm)

10236. r_YOR065W_subunit_degradation
   401 H2O + 401 ATP + YOR065W_subunit → 401 H+ + 401 phosphate + 18 L-glutamate + 7 L-methionine + 36 L-alanine + 7 L-glutamine + 401 ADP + 15 L-aspartate + 22 L-glycine + 16 L-arginine + 11 L-asparagine + 22 L-serine + 4 L-cysteine + 8 L-histidine + 10 L-isoleucine + 22 L-proline + 20 L-threonine + 6 L-tryptophan + 14 L-tyrosine + 25 L-leucine + 19 L-lysine + 12 L-phenylalanine + 16 L-valine  (cytoplasm)

10237. r_YOR074C_subunit_degradation
   395 H2O + 395 ATP + YOR074C_subunit → 395 H+ + 395 phosphate + 15 L-glutamate + 11 L-methionine + 12 L-alanine + 11 L-glutamine + 395 ADP + 30 L-aspartate + 23 L-glycine + 18 L-arginine + 8 L-asparagine + 12 L-serine + 5 L-cysteine + 7 L-histidine + 19 L-isoleucine + 18 L-proline + 16 L-threonine + 4 L-tryptophan + 11 L-tyrosine + 29 L-leucine + 26 L-lysine + 18 L-phenylalanine + 12 L-valine  (cytoplasm)

10238. r_YOR095C_subunit_degradation
   335 H2O + 335 ATP + YOR095C_subunit → 335 H+ + 335 phosphate + 17 L-glutamate + 2 L-methionine + 21 L-alanine + 9 L-glutamine + 335 ADP + 20 L-aspartate + 22 L-glycine + 11 L-arginine + 12 L-asparagine + 17 L-serine + 2 L-cysteine + 5 L-histidine + 21 L-isoleucine + 10 L-proline + 7 L-threonine + L-tryptophan + 7 L-tyrosine + 21 L-leucine + 21 L-lysine + 11 L-phenylalanine + 22 L-valine  (cytoplasm)

10239. r_YOR099W_SP_degradation
   27 H2O + 27 ATP + YOR099W_sp → 27 H+ + 27 phosphate + 2 L-methionine + 2 L-alanine + L-glutamine + 27 ADP + L-glycine + L-serine + 2 L-isoleucine + 2 L-proline + L-tyrosine + 4 L-leucine + 4 L-lysine + L-valine  (cytoplasm)

10240. r_YOR100C_subunit_degradation
   425 H2O + 425 ATP + YOR100C_subunit → 425 H+ + 425 phosphate + 12 L-glutamate + 8 L-methionine + 28 L-alanine + 12 L-glutamine + 425 ADP + 7 L-aspartate + 34 L-glycine + 10 L-arginine + 15 L-asparagine + 31 L-serine + 3 L-cysteine + 3 L-histidine + 21 L-isoleucine + 16 L-proline + 24 L-threonine + 2 L-tryptophan + 7 L-tyrosine + 28 L-leucine + 26 L-lysine + 18 L-phenylalanine + 23 L-valine  (cytoplasm)

10241. r_YOR108W_subunit_degradation
   785 H2O + 785 ATP + YOR108W_subunit → 785 H+ + 785 phosphate + 42 L-glutamate + 13 L-methionine + 49 L-alanine + 20 L-glutamine + 785 ADP + 32 L-aspartate + 35 L-glycine + 30 L-arginine + 36 L-asparagine + 47 L-serine + 8 L-cysteine + 14 L-histidine + 39 L-isoleucine + 30 L-proline + 33 L-threonine + 7 L-tryptophan + 19 L-tyrosine + 43 L-leucine + 39 L-lysine + 22 L-phenylalanine + 47 L-valine  (cytoplasm)

10242. r_YOR125C_subunit_degradation
   302 H2O + 302 ATP + YOR125C_subunit → 302 H+ + 302 phosphate + 15 L-glutamate + 5 L-methionine + 24 L-alanine + 10 L-glutamine + 302 ADP + 10 L-aspartate + 13 L-glycine + 13 L-arginine + 8 L-asparagine + 15 L-serine + 3 L-cysteine + 12 L-histidine + 15 L-isoleucine + 10 L-proline + 16 L-threonine + 3 L-tryptophan + 7 L-tyrosine + 21 L-leucine + 13 L-lysine + 8 L-phenylalanine + 13 L-valine  (cytoplasm)

10243. r_YOR130C_subunit_degradation
   379 H2O + 379 ATP + YOR130C_subunit → 379 H+ + 379 phosphate + 14 L-glutamate + 3 L-methionine + 27 L-alanine + 11 L-glutamine + 379 ADP + 8 L-aspartate + 27 L-glycine + 8 L-arginine + 10 L-asparagine + 23 L-serine + 6 L-cysteine + 4 L-histidine + 23 L-isoleucine + 9 L-proline + 19 L-threonine + 4 L-tryptophan + 5 L-tyrosine + 28 L-leucine + 24 L-lysine + 19 L-phenylalanine + 21 L-valine  (cytoplasm)

10244. r_YOR136W_subunit_degradation
   479 H2O + 479 ATP + YOR136W_subunit → 479 H+ + 479 phosphate + 19 L-glutamate + 5 L-methionine + 29 L-alanine + 7 L-glutamine + 479 ADP + 15 L-aspartate + 28 L-glycine + 18 L-arginine + 21 L-asparagine + 33 L-serine + 3 L-cysteine + 7 L-histidine + 29 L-isoleucine + 20 L-proline + 30 L-threonine + L-tryptophan + 9 L-tyrosine + 34 L-leucine + 20 L-lysine + 13 L-phenylalanine + 29 L-valine  (cytoplasm)

10245. r_YOR142W_subunit_degradation
   427 H2O + 427 ATP + YOR142W_subunit → 427 H+ + 427 phosphate + 19 L-glutamate + 9 L-methionine + 32 L-alanine + 18 L-glutamine + 427 ADP + 13 L-aspartate + 35 L-glycine + 9 L-arginine + 6 L-asparagine + 19 L-serine + 3 L-cysteine + 6 L-histidine + 30 L-isoleucine + 18 L-proline + 24 L-threonine + 6 L-tyrosine + 22 L-leucine + 26 L-lysine + 15 L-phenylalanine + 20 L-valine  (cytoplasm)

10246. r_YOR149C_SP_degradation
   27 H2O + 27 ATP + YOR149C_sp → 27 H+ + 27 phosphate + 3 L-methionine + L-alanine + L-glutamine + 27 ADP + 2 L-glycine + L-arginine + L-cysteine + L-isoleucine + 2 L-tryptophan + 3 L-tyrosine + 5 L-leucine + L-valine  (cytoplasm)

10247. r_YOR176W_subunit_degradation
   510 H2O + 510 ATP + YOR176W_subunit → 510 H+ + 510 phosphate + 23 L-glutamate + 10 L-methionine + 25 L-alanine + 21 L-glutamine + 510 ADP + 18 L-aspartate + 21 L-glycine + 16 L-arginine + 16 L-asparagine + 32 L-serine + 3 L-cysteine + 7 L-histidine + 25 L-isoleucine + 22 L-proline + 25 L-threonine + 6 L-tryptophan + 16 L-tyrosine + 33 L-leucine + 33 L-lysine + 20 L-phenylalanine + 22 L-valine  (cytoplasm)

10248. r_YOR190W_SP_degradation
   27 H2O + 27 ATP + YOR190W_sp → 27 H+ + 27 phosphate + L-methionine + 27 ADP + L-glycine + L-arginine + 2 L-asparagine + L-serine + L-cysteine + 4 L-threonine + 5 L-leucine + L-lysine + 2 L-phenylalanine + 2 L-valine  (cytoplasm)

10249. r_YOR196C_subunit_degradation
   538 H2O + 538 ATP + YOR196C_subunit → 538 H+ + 538 phosphate + 26 L-glutamate + 12 L-methionine + 26 L-alanine + 9 L-glutamine + 538 ADP + 22 L-aspartate + 30 L-glycine + 33 L-arginine + 19 L-asparagine + 26 L-serine + 10 L-cysteine + 5 L-histidine + 16 L-isoleucine + 18 L-proline + 36 L-threonine + 5 L-tryptophan + 10 L-tyrosine + 35 L-leucine + 36 L-lysine + 10 L-phenylalanine + 31 L-valine  (cytoplasm)

10250. r_YOR221C_subunit_degradation
   468 H2O + 468 ATP + YOR221C_subunit → 468 H+ + 468 phosphate + 16 L-glutamate + 7 L-methionine + 15 L-alanine + 17 L-glutamine + 468 ADP + 20 L-aspartate + 12 L-glycine + 14 L-arginine + 32 L-asparagine + 35 L-serine + 8 L-cysteine + 8 L-histidine + 28 L-isoleucine + 19 L-proline + 23 L-threonine + 2 L-tryptophan + 14 L-tyrosine + 41 L-leucine + 20 L-lysine + 13 L-phenylalanine + 17 L-valine  (cytoplasm)

10251. r_YOR222W_subunit_degradation
   399 H2O + 399 ATP + YOR222W_subunit → 399 H+ + 399 phosphate + 12 L-glutamate + 15 L-methionine + 23 L-alanine + 10 L-glutamine + 399 ADP + 10 L-aspartate + 26 L-glycine + 14 L-arginine + 14 L-asparagine + 20 L-serine + 5 L-cysteine + L-histidine + 20 L-isoleucine + 13 L-proline + 18 L-threonine + 3 L-tryptophan + 13 L-tyrosine + 23 L-leucine + 27 L-lysine + 15 L-phenylalanine + 26 L-valine  (cytoplasm)

10252. r_YOR226C_subunit_degradation
   202 H2O + 202 ATP + YOR226C_subunit → 202 H+ + 202 phosphate + 6 L-glutamate + 6 L-methionine + 16 L-alanine + 2 L-glutamine + 202 ADP + 7 L-aspartate + 10 L-glycine + 6 L-arginine + 8 L-asparagine + 12 L-serine + 3 L-cysteine + 6 L-histidine + 12 L-isoleucine + 8 L-proline + 8 L-threonine + 4 L-tyrosine + 12 L-leucine + 16 L-lysine + 4 L-phenylalanine + 11 L-valine  (cytoplasm)

10253. r_YOR241W_subunit_degradation
   712 H2O + 712 ATP + YOR241W_subunit → 712 H+ + 712 phosphate + 37 L-glutamate + 14 L-methionine + 28 L-alanine + 15 L-glutamine + 712 ADP + 26 L-aspartate + 32 L-glycine + 24 L-arginine + 31 L-asparagine + 43 L-serine + 5 L-cysteine + 13 L-histidine + 42 L-isoleucine + 18 L-proline + 39 L-threonine + 9 L-tryptophan + 14 L-tyrosine + 51 L-leucine + 47 L-lysine + 28 L-phenylalanine + 33 L-valine  (cytoplasm)

10254. r_YOR285W_subunit_degradation
   180 H2O + 180 ATP + YOR285W_subunit → 180 H+ + 180 phosphate + 8 L-glutamate + 5 L-methionine + 9 L-alanine + 4 L-glutamine + 180 ADP + 9 L-aspartate + 10 L-glycine + 4 L-arginine + 8 L-asparagine + 17 L-serine + L-cysteine + 5 L-histidine + 8 L-isoleucine + 9 L-proline + 2 L-threonine + 3 L-tryptophan + 6 L-tyrosine + 7 L-leucine + 10 L-lysine + 4 L-phenylalanine + 11 L-valine  (cytoplasm)

10255. r_YOR286W_subunit_degradation
   193 H2O + 193 ATP + YOR286W_subunit → 193 H+ + 193 phosphate + 10 L-glutamate + 3 L-methionine + 11 L-alanine + 2 L-glutamine + 193 ADP + 6 L-aspartate + 9 L-glycine + 7 L-arginine + 5 L-asparagine + 7 L-serine + L-cysteine + 4 L-histidine + 7 L-isoleucine + 12 L-proline + 12 L-threonine + L-tryptophan + 5 L-tyrosine + 12 L-leucine + 18 L-lysine + 7 L-phenylalanine + 11 L-valine  (cytoplasm)

10256. r_YOR316C_subunit_degradation
   570 H2O + 570 ATP + YOR316C_subunit → 570 H+ + 570 phosphate + 18 L-glutamate + 10 L-methionine + 30 L-alanine + 10 L-glutamine + 570 ADP + 26 L-aspartate + 30 L-glycine + 11 L-arginine + 22 L-asparagine + 41 L-serine + 5 L-cysteine + 25 L-histidine + 43 L-isoleucine + 17 L-proline + 32 L-threonine + 5 L-tryptophan + 11 L-tyrosine + 48 L-leucine + 17 L-lysine + 17 L-phenylalanine + 22 L-valine  (cytoplasm)